AGORA2 Porphyromonadaceae nov ERR2221201: Pentose and glucuronate interconversions
Organism: Porphyromonadaceae nov ERR2221201
10 reactions and 9 genes.
Reactions are grouped by the subsystem they have in other AGORA2 strains.

reaction | equation | compartment | EC | gene rule | PMID
arabinose-5-phosphate isomerase | D-ribulose 5-phosphate(2-) ⇌ D-Arabinose 5-phosphate | cytoplasm | 5.3.1.13 | ERR2221201.contigs.RAST.CDS.542 | -
L-arabinose isomerase | L-arabinose ⇌ L-Ribulose | cytoplasm | 5.3.1.4 | ERR2221201.contigs.RAST.CDS.794 | -
glucuronate isomerase (D-glucuronate) | D-glucuronate ⇌ D-Fructuronate | cytoplasm | 5.3.1.12 | ERR2221201.contigs.RAST.CDS.2073 | -
Mannonate oxidoreductase | D-Mannonate + NAD+ ⇌ D-Fructuronate + H+ + NADH | cytoplasm | 1.1.1.57 | ERR2221201.contigs.RAST.CDS.2071 | -
glucuronate isomerase (D-galacturonate) | D-Galacturonate ⇌ D-Tagaturonate | cytoplasm | 5.3.1.12 | ERR2221201.contigs.RAST.CDS.2073 | -
tagaturonate reductase | D-Altronate + NAD+ ⇌ H+ + NADH + D-Tagaturonate | cytoplasm | 1.1.1.58 | ERR2221201.contigs.RAST.CDS.2875 | -
D-mannonate hydrolyase | D-Mannonate → 2-Dehydro-3-deoxy-D-gluconate + H2O | cytoplasm | 4.2.1.8 | ERR2221201.contigs.RAST.CDS.2072 | -
2-dehydro-3-deoxygluconokinase | 2-Dehydro-3-deoxy-D-gluconate + ATP → 2-Dehydro-3-deoxy-D-gluconate 6-phosphate + ADP + H+ | cytoplasm | 2.7.1.178, 2.7.1.45 | ERR2221201.contigs.RAST.CDS.2804 | -
L-ribulose-phosphate 4-epimerase | L-Ribulose 5-phosphate ⇌ D-xylulose 5-phosphate(2-) | cytoplasm | 5.1.3.4 | ERR2221201.contigs.RAST.CDS.795 | -
xylose isomerase | aldehydo-D-xylose ⇌ D-xylulose | cytoplasm | 5.3.1.5 | ERR2221201.contigs.RAST.CDS.544 | -

Genes: ERR2221201.contigs.RAST.CDS.542, ERR2221201.contigs.RAST.CDS.794, ERR2221201.contigs.RAST.CDS.2804, ERR2221201.contigs.RAST.CDS.2073, ERR2221201.contigs.RAST.CDS.2071, ERR2221201.contigs.RAST.CDS.2072, ERR2221201.contigs.RAST.CDS.795, ERR2221201.contigs.RAST.CDS.2875, ERR2221201.contigs.RAST.CDS.544